One subsystem of EMBL GEMs Prevotella ruminicola 23 Bryant 23, a genome-scale metabolic model of Prevotella ruminicola 23 Bryant 23: 43 reactions and 19 genes.
The model file names no subsystems; reactions are grouped by the subsystem or pathway that their identifiers have in BiGG, VMH, KEGG or MetaCyc, so a group may be only a fragment of its pathway.

1. Acetaldehyde reversible transport
   Acetaldehyde [extracellular space] <=> Acetaldehyde [cytosol]
   Genes: none (spontaneous)

2. L alanine reversible transport via proton symport
   L-Alanine [extracellular space] + H+ [extracellular space] <=> L-Alanine [cytosol] + H+ [cytosol]
   Genes: PRU_RS12380 or PRU_RS09610

3. Alanine-Sodium symporter
   L-Alanine [extracellular space] + Sodium [extracellular space] => L-Alanine [cytosol] + Sodium [cytosol]
   Genes: PRU_RS09610

4. L-asparate transport via proton symport (3 H)
   L-Aspartate [extracellular space] + 3 H+ [extracellular space] => L-Aspartate [cytosol] + 3 H+ [cytosol]
   Genes: PRU_RS05895 or WP_049769212.1

5. Benzoate transport (diffusion)
   Benzoate [extracellular space] <=> Benzoate [cytosol]
   Genes: none (spontaneous)

6. Choline transport via proton symport
   Choline [extracellular space] + H+ [extracellular space] <=> Choline [cytosol] + H+ [cytosol]

7. CO2 transporter via diffusion
   CO2 [extracellular space] <=> CO2 [cytosol]
   Genes: none (spontaneous)

8. Deoxyadenosine transport in via proton symport
   Deoxyadenosine [extracellular space] + H+ [extracellular space] => Deoxyadenosine [cytosol] + H+ [cytosol]
   Genes: PRU_RS05550

9. Deoxycytidine transport in via proton symport
   Deoxycytidine [extracellular space] + H+ [extracellular space] => Deoxycytidine [cytosol] + H+ [cytosol]
   Genes: PRU_RS05550

10. Deoxyguanosine transport in via proton symport
   Deoxyguanosine [extracellular space] + H+ [extracellular space] => Deoxyguanosine [cytosol] + H+ [cytosol]
   Genes: PRU_RS05550

11. Deoxyinosine transport in via proton symport
   Deoxyinosine [extracellular space] + H+ [extracellular space] => Deoxyinosine [cytosol] + H+ [cytosol]
   Genes: PRU_RS05550

12. D lactate transport via proton symport
   H+ [extracellular space] + D-Lactate [extracellular space] <=> H+ [cytosol] + D-Lactate [cytosol]
   Genes: PRU_RS08300

13. Deoxyuridine transport in via proton symport
   Deoxyuridine [extracellular space] + H+ [extracellular space] => Deoxyuridine [cytosol] + H+ [cytosol]
   Genes: PRU_RS05550

14. Ethanolamine transport via diffusion  extracellular
   Ethanolamine [extracellular space] <=> Ethanolamine [cytosol]

15. L-fucose transport via proton symport
   L-Fucose [extracellular space] + H+ [extracellular space] <=> L-Fucose [cytosol] + H+ [cytosol]
   Genes: fucP

16. Fumarate transport via proton symport (3 H)
   Fumarate [extracellular space] + 3 H+ [extracellular space] => Fumarate [cytosol] + 3 H+ [cytosol]
   Genes: PRU_RS05895 or WP_049769212.1

17. D-glucose transport in via proton symport
   D-Glucose [extracellular space] + H+ [extracellular space] => D-Glucose [cytosol] + H+ [cytosol]
   Genes: PRU_RS02145

18. Glycolate transport via proton symport, reversible
   Glycolate [extracellular space] + H+ [extracellular space] <=> Glycolate [cytosol] + H+ [cytosol]

19. Glycerol transport via channel
   Glycerol [cytosol] <=> Glycerol [extracellular space]

20. Glycine reversible transport via proton symport
   Glycine [extracellular space] + H+ [extracellular space] <=> Glycine [cytosol] + H+ [cytosol]
   Genes: PRU_RS09610

21. Guanosine transport in via proton symport
   Guanosine [extracellular space] + H+ [extracellular space] => Guanosine [cytosol] + H+ [cytosol]
   Genes: PRU_RS05550

22. Guanine reversible transport via proton symport
   Guanine [extracellular space] + H+ [extracellular space] => Guanine [cytosol] + H+ [cytosol]
   Genes: PRU_RS12215 or PRU_RS04330

23. H2O transport via diffusion
   H2O [extracellular space] <=> H2O [cytosol]
   Genes: PRU_RS10590 (can also be spontaneous)

24. H2St
   Hydrogen sulfide [extracellular space] <=> Hydrogen sulfide [cytosol]
   Genes: none (spontaneous)

25. Hypoxanthine reversible transport via proton symport
   H+ [extracellular space] + Hypoxanthine [extracellular space] => H+ [cytosol] + Hypoxanthine [cytosol]
   Genes: PRU_RS12215 or PRU_RS04330

26. L-idonate transport via proton symport, reversible, EC 3.6.3
   H+ [extracellular space] + L-Idonate [extracellular space] <=> H+ [cytosol] + L-Idonate [cytosol]

27. Potassium reversible transport  via proton symport
   H+ [extracellular space] + Potassium [extracellular space] => H+ [cytosol] + Potassium [cytosol]
   Genes: PRU_RS14780 or PRU_RS01270

28. Lactose transport via proton symport
   H+ [extracellular space] + Lactose [extracellular space] <=> H+ [cytosol] + Lactose [cytosol]

29. Malate transport via proton symport (3 H)
   3 H+ [extracellular space] + L-Malate [extracellular space] => 3 H+ [cytosol] + L-Malate [cytosol]
   Genes: PRU_RS05895 or WP_049769212.1

30. Melibiose transport in via symport
   H+ [extracellular space] + Melibiose [extracellular space] => H+ [cytosol] + Melibiose [cytosol]

31. Methanol diffusion
   Methanol [extracellular space] <=> Methanol [cytosol]

32. Sodium proton antiporter  HNA is 11
   Sodium [cytosol] + H+ [extracellular space] => H+ [cytosol] + Sodium [extracellular space]
   Genes: PRU_RS07490 or PRU_RS04465

33. Nicotinamide acid uptake
   Nicotinamide [extracellular space] => Nicotinamide [cytosol]

34. Ammonia reversible transport
   Ammonium [extracellular space] <=> Ammonium [cytosol]
   Genes: PRU_RS10210 (can also be spontaneous)

35. O2 transport  diffusion
   O2 [extracellular space] <=> O2 [cytosol]
   Genes: none (spontaneous)

36. Orntithine reversible transport in via proton symport
   H+ [extracellular space] + Ornithine [extracellular space] => H+ [cytosol] + Ornithine [cytosol]

37. Phosphate reversible transport via symport
   H+ [extracellular space] + Phosphate [extracellular space] <=> H+ [cytosol] + Phosphate [cytosol]
   Genes: PRU_RS11700

38. L proline reversible transport via proton symport
   H+ [extracellular space] + L-Proline [extracellular space] <=> H+ [cytosol] + L-Proline [cytosol]
   Genes: PRU_RS06565

39. Spermidine transport out via proton antiport
   Spermidine [cytosol] + H+ [extracellular space] => H+ [cytosol] + Spermidine [extracellular space]

40. Succintate transport via proton symport (3 H)
   3 H+ [extracellular space] + Succinate [extracellular space] => 3 H+ [cytosol] + Succinate [cytosol]
   Genes: PRU_RS05895 or WP_049769212.1

41. Uracil transport via facilated diffusion
   Uracil [extracellular space] <=> Uracil [cytosol]
   Genes: WP_013063427.1

42. Uridine transport in via proton symport
   H+ [extracellular space] + Uridine [extracellular space] => H+ [cytosol] + Uridine [cytosol]
   Genes: PRU_RS05550

43. Xanthosine transport in via proton symport
   H+ [extracellular space] + Xanthosine [extracellular space] <=> H+ [cytosol] + Xanthosine [cytosol]
   Genes: PRU_RS05550

Genes: PRU_RS12380, PRU_RS09610, PRU_RS05895, WP_049769212.1, PRU_RS05550, PRU_RS08300, fucP, PRU_RS02145, PRU_RS12215, PRU_RS04330, PRU_RS10590, PRU_RS14780, PRU_RS01270, PRU_RS07490, PRU_RS04465, PRU_RS10210, PRU_RS11700, PRU_RS06565, WP_013063427.1

Subsystem: Transport, extracellular